Path2Models BMID000000141797: Streptomycin biosynthesis
Organism: Streptococcus uberis (strain ATCC BAA-854 / 0140J)
8 reactions and 12 genes.
The model assigns no subsystems; reactions are grouped by the KEGG pathway of their KEGG reaction, so a group may be only a fragment of its pathway. Arrows are two-way because the pipeline did not curate directions.

- H(+) + beta-D-glucose 6-phosphate(2-) + ADP <-> ATP + D-glucopyranose in the intracellular. ATP:D-glucose 6-phosphotransferase (EC 2.7.1.1, 2.7.1.2), encoded by SUB1298.
- H(+) + dTDP-4-dehydro-6-deoxy-L-mannose(2-) + NADPH <-> NADP(+) + dTDP-6-deoxy-beta-L-mannose in the intracellular. dTDP-6-deoxy-L-talose:NADP+ 4-oxidoreductase (EC 1.1.1.133, 1.1.1.134), encoded by SUB0694 or MetaCyc_GJ7D_737_MONOMER.
- dTDP-4-dehydro-6-deoxy-L-mannose(2-) <-> dTDP-4-dehydro-6-deoxy-alpha-D-glucose in the intracellular. dTDP-4-dehydro-6-deoxy-D-glucose 3,5-epimerase (EC 5.1.3.13), encoded by SUB1120 or MetaCyc_GJ7D_1158_MONOMER.
- H2O + dTDP-4-dehydro-6-deoxy-alpha-D-glucose <-> dTDP-alpha-D-glucose in the intracellular. dTDPglucose 4,6-hydro-lyase (EC 4.2.1.46), encoded by SUB1119 or MetaCyc_GJ7D_1157_MONOMER.
- H(+) + diphosphate(3-) + dTDP-alpha-D-glucose <-> H(+) + dTTP(3-) + alpha-D-glucose 1-phosphate(2-) in the intracellular. dTTP:alpha-D-glucose-1-phosphate thymidylyltransferase (EC 2.7.7.24, 2.7.7.33), encoded by SUB1121 or MetaCyc_GJ7D_1159_MONOMER.
- beta-D-glucose 6-phosphate(2-) <-> alpha-D-glucose 1-phosphate(2-) in the intracellular. alpha-D-Glucose 1-phosphate 1,6-phosphomutase (EC 5.4.2.2, 5.4.2.5), encoded by SUB0946.
- beta-D-glucose 6-phosphate(2-) <-> 1D-myo-inositol 3-phosphate(2-) in the intracellular. 1D-myo-inositol-3-phosphate lyase (isomerizing) (EC 5.5.1.4), no gene assigned.
- H2O + 1D-myo-inositol 3-phosphate(2-) <-> myo-inositol + phosphate in the intracellular. 1D-myo-Inositol 3-phosphate phosphohydrolase (EC 3.1.3.25), encoded by SUB0966 or MetaCyc_GJ7D_1004_MONOMER.

Genes: SUB1298, SUB0966, MetaCyc_GJ7D_1004_MONOMER, SUB0694, MetaCyc_GJ7D_737_MONOMER, SUB1120, MetaCyc_GJ7D_1158_MONOMER, SUB1119, MetaCyc_GJ7D_1157_MONOMER, SUB1121, MetaCyc_GJ7D_1159_MONOMER, SUB0946